Sphingolipid metabolism in Homo sapiens
Subsystem of blankName (saracardoso/Metabolic_Models), a genome-scale metabolic model of Homo sapiens. It holds 120 reactions and 134 genes.

1. MAR00738, EC 2.3.1.50
   H+ + palmitoyl-CoA + serine => 3-dehydrosphinganine + CO2 + CoA  (cytosol)
   Genes: SPTLC1 and SPTLC2 and SPTLC3
   Evidence: PMID 17023427, 9363775, 17331073, 11242114, 10722674, 12704216, 1317856

2. MAR00741, EC 1.1.1.102
   3-dehydrosphinganine + H+ + NADPH => NADP+ + sphinganine  (cytosol)
   Genes: KDSR
   Evidence: PMID 15328338, 1317856

3. MAR00744, EC 2.7.1.91
   ATP + sphinganine => ADP + H+ + sphinganine-1-phosphate  (cytosol)
   Genes: SPHK2 or DBP or SPHK1
   Evidence: PMID 10947957, 10751414, 10802064, 11410609, 2061324 Closed in the default model.

4. MAR00746, EC 3.1.3.4
   H2O + sphinganine-1-phosphate => Pi + sphinganine  (cytosol)
   Genes: PLPP1 or LPIN2 or LPIN3 or LPIN1 or PLPP2 or PLPP3
   Evidence: PMID 12411432, 12815058, 7575445 Closed in the default model.

5. MAR00750, EC 2.3.1.24
   sphinganine + acyl-CoA pool => CoA + dihydroceramide pool + H+  (cytosol)
   Genes: CERS4 or CERS5 or CERS2 or CERS3 or CERS6 or CERS1
   Evidence: PMID 16793762, 16100120, 18165233, 1317856, 9655376 Closed in the default model.

6. MAR00753, EC 3.5.1.23
   dihydroceramide pool + H2O <=> sphinganine + fatty acid pool  (cytosol)
   Genes: ACER3 or ASAH1 or ACER1 or ACER2 or ASAH2
   Evidence: PMID 12133002, 4475632, 5810070

7. MAR00754, EC 1.14.-.-
   dihydroceramide pool + H+ + NADPH + O2 => ceramide pool + 2 H2O + NADP+  (cytosol)
   Genes: DEGS1 or DEGS2
   Evidence: PMID 11937514, 9188692, 16137923, 9312549, 9677340, 8449895, 10880336, 10722759, 11937514, 8449895, 11937514, 10722759, 11937514, 8449895, 10880336, 10722759, 10880336 Closed in the default model.

8. MAR00736, EC 2.7.8.27
   ceramide pool + PC-LD pool => 1,2-diacylglycerol-LD-PC pool + SM pool  (cytosol)
   Genes: SGMS2 or SGMS1
   Evidence: PMID 17449912, 14685263, 19233134, 4339164, 4817756, 17982138 Closed in the default model.

9. MAR00795, EC 3.1.4.12
   H2O + SM pool => ceramide pool + H+ + phosphocholine  (cytosol)
   Genes: SMPD3 or SMPD2 or SMPD4 or SMPD1 or ENPP7
   Evidence: PMID 10823942, 12885774, 37279 Closed in the default model.

10. MAR00758, EC 2.3.1.24
   ceramide pool + CoA + H+ => sphingosine + acyl-CoA pool  (cytosol)
   Genes: CERS4 or CERS5 or CERS2 or CERS3 or CERS6 or CERS1
   Evidence: PMID 17713573, 1317856, 9655376

11. MAR00773, EC 2.7.1.91
   ATP + sphingosine => ADP + H+ + sphingosine-1-phosphate  (cytosol)
   Genes: SPHK2 or DBP or SPHK1
   Evidence: PMID 10947957, 10751414, 10802064, 11410609, 2061324

12. MAR00775, EC 3.1.3.4
   H2O + sphingosine-1-phosphate => Pi + sphingosine  (cytosol)
   Genes: PLPP1 or LPIN2 or LPIN3 or LPIN1 or PLPP2 or PLPP3
   Evidence: PMID 9705349 Closed in the default model.

13. MAR00779, EC 4.1.2.27
   sphingosine-1-phosphate => ethanolamine-phosphate + hexadecenal  (cytosol)
   Genes: SGPL1
   Evidence: PMID 18558101, 11018465, 2061324, 5432798

14. MAR00748, EC 4.1.2.27
   ethanolamine-phosphate + hexadecanal => sphinganine-1-phosphate  (cytosol)
   Genes: SGPL1
   Evidence: PMID 8558101, 11018465, 2061324, 5432798

15. MAR00781, EC 1.3.1.27
   H+ + hexadecenal + NADPH => hexadecanal + NADP+  (cytosol)

16. MAR00760, EC 2.7.1.138
   ATP + ceramide pool => ADP + ceramide-1P pool + H+  (cytosol)
   Genes: CERK
   Evidence: PMID 11956206

17. MAR00767, EC 3.1.3.4
   ceramide-1P pool + H2O => ceramide pool + Pi  (cytosol)
   Genes: PLPP1 or LPIN2 or PLPPR2 or PLPPR4 or PLPPR3 or LPIN3 or LPIN1 or PLPP2 or PLPP5 or PLPP3 or PLPP4
   Evidence: PMID 8403799 Closed in the default model.

18. MAR00761, EC 2.4.1.80
   ceramide pool + UDP-glucose => glucosylceramide pool + H+ + UDP  (cytosol)
   Genes: UGCG
   Evidence: PMID 10856719 Closed in the default model.

19. MAR00762, EC 3.2.1.45
   glucosylceramide pool + H2O => ceramide pool + glucose  (cytosol)
   Genes: GBA2 or GBA1 or GBA3
   Evidence: PMID 12133002, 4475632, 5810070 Closed in the default model.

20. Ceramide Diffusion
   ceramide pool [extracellular] <=> ceramide pool [cytosol]

21. MAR08245
   H2O + SM pool => sphingosylphosphorylcholine + fatty acid pool  (cytosol) Closed in the default model.

22. MAR08246, EC 3.1.4.12
   H2O + sphingosylphosphorylcholine => H+ + phosphocholine + sphingosine  (cytosol)
   Genes: SMPD3 or SMPD2 or SMPD4 or SMPD1 or ENPP7 Closed in the default model.

23. MAR08219
   dihydroceramide pool + NADP+ => ceramide pool + H+ + NADPH  (cytosol)
   Genes: DEGS1 or DEGS2 Closed in the default model.

24. MAR08220
   dihydroceramide pool + FAD => ceramide pool + FADH2  (cytosol)
   Genes: DEGS1 or DEGS2 Closed in the default model.

25. RE2675C
   dihydroceramide pool + H+ + NADH + O2 => ceramide pool + 2 H2O + NAD+  (cytosol)
   Evidence: PMID 10722759, 10880336, 11937514, 8449895

26. MAR00763, EC 2.7.8.3
   CDP-choline + ceramide pool => CMP + H+ + SM pool  (endoplasmic reticulum)
   Evidence: PMID 10856719, 13610834 Closed in the default model.

27. MAR00783, EC 3.1.3.4
   H2O + sphingosine-1-phosphate => Pi + sphingosine  (extracellular)
   Genes: PLPP1 or PLPP2 or PLPP3
   Evidence: PMID 9705349 Closed in the default model.

28. MAR08147, EC 2.4.1.-
   glucosylceramide pool + UDP-galactose => H+ + LacCer pool + UDP  (Golgi apparatus)
   Genes: B3GNT3 Closed in the default model.

29. MAR08148, EC 2.4.1.228
   LacCer pool + UDP-galactose => globotriaosylceramide + H+ + UDP  (Golgi apparatus)
   Genes: A4GALT Closed in the default model.

30. MAR08149, EC 2.4.1.79
   globotriaosylceramide + UDP-N-acetyl-D-galactosamine => globoside + H+ + UDP  (Golgi apparatus)
   Genes: B3GALNT1 Closed in the default model.

31. MAR08150, EC 2.4.1.-
   globoside + UDP-galactose => galactosylgloboside + H+ + UDP  (Golgi apparatus)
   Genes: B3GALT5 Closed in the default model.

32. MAR08151, EC 2.4.1.-
   galactosylgloboside + UDP-N-acetylglucosamine => glcnac-gal-globoside + H+ + UDP  (Golgi apparatus)
   Genes: B3GNT3 Closed in the default model.

33. MAR08152, EC 2.4.1.-
   glcnac-gal-globoside + UDP-galactose => gal-glcnac-gal-globoside + H+ + UDP  (Golgi apparatus)
   Genes: B3GNT3 Closed in the default model.

34. MAR08155, EC 2.4.99.4
   CMP-N-acetylneuraminate + galactosylgloboside => CMP + H+ + sialyl-galactosylgloboside  (Golgi apparatus)
   Genes: ST3GAL1 or ST3GAL4 or ST3GAL2 Closed in the default model.

35. MAR08156, EC 2.4.99.-
   CMP-N-acetylneuraminate + sialyl-galactosylgloboside => CMP + H+ + sialyl(1,3)-sialyl(2,6)-galactosylgloboside  (Golgi apparatus)
   Genes: ST6GALNAC2 Closed in the default model.

36. MAR08159, EC 2.4.99.-
   CMP-N-acetylneuraminate + sialyl-galactosylgloboside => CMP + H+ + sialyl(2,3)-sialyl(2,6)-galactosylgloboside  (Golgi apparatus)
   Genes: ST6GALNAC2 Closed in the default model.

37. MAR08162, EC 2.4.99.8
   CMP-N-acetylneuraminate + sialyl-galactosylgloboside => CMP + disialylgalactosylgloboside + H+  (Golgi apparatus)
   Genes: ST8SIA1 Closed in the default model.

38. MAR08221, EC 2.4.1.69
   galactosylgloboside + GDP-L-fucose => fucosyl-galactosylgloboside + GDP + H+  (Golgi apparatus)
   Genes: FUT1 or FUT2 Closed in the default model.

39. MAR08194, EC 2.4.1.-
   globoside + N-acetylgalactosamine => beta-GalNAc-globoside + H2O  (Golgi apparatus)
   Genes: B3GNT3 Closed in the default model.

40. MAR08198, EC 2.4.1.88
   globoside + UDP-N-acetyl-D-galactosamine => alpha-GalNAc-globoside + H+ + UDP  (Golgi apparatus)
   Genes: GBGT1 Closed in the default model.

41. MAR08249, EC 2.4.1.-
   globotriaosylceramide + UDP-galactose => galthcrm heparan sulfate + H+ + UDP  (Golgi apparatus)
   Genes: B3GNT3 Closed in the default model.

42. MAR08250, EC 2.4.1.-
   galthcrm heparan sulfate + UDP-galactose => galgalthcrm heparan sulfate + H+ + UDP  (Golgi apparatus)
   Genes: B3GNT3 Closed in the default model.

43. MAR08251, EC 2.4.1.-
   galgalthcrm heparan sulfate + UDP-galactose => galgalgalthcrm heparan sulfate + H+ + UDP  (Golgi apparatus)
   Genes: B3GNT3 Closed in the default model.

44. MAR08165, EC 2.4.1.92
   LacCer pool + UDP-N-acetyl-D-galactosamine => GA2 + H+ + UDP  (Golgi apparatus)
   Genes: B4GALNT1 Closed in the default model.

45. MAR08166, EC 2.4.1.62
   GA2 + UDP-galactose => GA1 + H+ + UDP  (Golgi apparatus)
   Genes: B3GALT4

46. MAR08167, EC 2.4.99.4
   CMP-N-acetylneuraminate + GA1 => CMP + GM1b + H+  (Golgi apparatus)
   Genes: ST3GAL1 or ST3GAL4 or ST3GAL2

47. MAR08168, EC 2.4.99.-, 2.4.99.7
   CMP-N-acetylneuraminate + GM1b => CMP + GD1alpha + H+  (Golgi apparatus)
   Genes: ST6GALNAC5 or ST6GALNAC4 or ST6GALNAC6 or ST6GALNAC3 Closed in the default model.

48. MAR08169, EC 2.4.99.-
   CMP-N-acetylneuraminate + GD1alpha => CMP + GT1aalpha + H+  (Golgi apparatus)
   Genes: ST6GALNAC2 Closed in the default model.

49. MAR08170, EC 2.4.99.-
   CMP-N-acetylneuraminate + GT1aalpha => CMP + GQ1balpha + H+  (Golgi apparatus)
   Genes: ST6GALNAC2

50. MAR08171, EC 2.4.99.-
   CMP-N-acetylneuraminate + GM1b => CMP + GD1c + H+  (Golgi apparatus)
   Genes: ST8SIA5
   Evidence: PMID 9199191

51. MAR08172, EC 2.4.99.-
   CMP-N-acetylneuraminate + GA2 => CMP + GM2alpha + H+  (Golgi apparatus)
   Genes: ST6GALNAC2

52. MAR08173, EC 2.4.1.-
   GM2alpha + UDP-galactose => GM1alpha + H+ + UDP  (Golgi apparatus)
   Genes: B3GNT3

53. MAR08174, EC 2.4.99.-
   CMP-N-acetylneuraminate + GM1alpha => CMP + GD1beta + H+  (Golgi apparatus)
   Genes: ST6GALNAC2

54. MAR08184, EC 2.4.99.9
   CMP-N-acetylneuraminate + LacCer pool => CMP + GM3 + H+  (Golgi apparatus)
   Genes: ST3GAL5

55. MAR08179
   CMP-N-acetylneuraminate + GM3 => CMP + GD3 + H+  (Golgi apparatus)
   Genes: ST8SIA1

56. MAR08180, EC 2.4.99.-
   CMP-N-acetylneuraminate + GD3 => CMP + GT3 + H+  (Golgi apparatus)
   Genes: ST8SIA5
   Evidence: PMID 9199191 Closed in the default model.

57. MAR08192, EC 2.4.1.92
   GT3 + UDP-N-acetyl-D-galactosamine => GT2 + H+ + UDP  (Golgi apparatus)
   Genes: B4GALNT1 Closed in the default model.

58. MAR08187, EC 2.4.1.62
   GT2 + UDP-galactose => GT1c + H+ + UDP  (Golgi apparatus)
   Genes: B3GALT4 Closed in the default model.

59. MAR08176, EC 2.4.99.-
   CMP-N-acetylneuraminate + GT1c => CMP + GQ1c + H+  (Golgi apparatus)
   Genes: ST6GALNAC2 Closed in the default model.

60. MAR08177, EC 2.4.99.-
   CMP-N-acetylneuraminate + GQ1c => CMP + GP1c + H+  (Golgi apparatus)
   Genes: ST8SIA5
   Evidence: PMID 1606358 Closed in the default model.

61. MAR08183, EC 2.4.99.-
   CMP-N-acetylneuraminate + GQ1c => CMP + GP1calpha + H+  (Golgi apparatus)
   Genes: ST8SIA5 Closed in the default model.

62. MAR08228
   acetyl-CoA + GT3 => 9-O-acetylated-GT3 + CoA  (Golgi apparatus)
   Genes: SLC33A1 Closed in the default model.

63. MAR08191, EC 2.4.1.92
   GD3 + UDP-N-acetyl-D-galactosamine => GD2 + H+ + UDP  (Golgi apparatus)
   Genes: B4GALNT1

64. MAR08186, EC 2.4.1.62
   GD2 + UDP-galactose => GD1b + H+ + UDP  (Golgi apparatus)
   Genes: B3GALT4

65. MAR08189, EC 2.4.99.4
   CMP-N-acetylneuraminate + GD1b => CMP + GT1b + H+  (Golgi apparatus)
   Genes: ST3GAL1 or ST3GAL4 or ST3GAL2

66. MAR08178, EC 2.4.99.-
   CMP-N-acetylneuraminate + GT1b => CMP + GQ1balpha + H+  (Golgi apparatus)
   Genes: ST6GALNAC6

67. MAR08181, EC 2.4.99.-
   CMP-N-acetylneuraminate + GT1b => CMP + GQ1b + H+  (Golgi apparatus)
   Genes: ST8SIA5
   Evidence: PMID 9199191 Closed in the default model.

68. MAR08226
   acetyl-CoA + GD3 => 9-O-acetylated-GD3 + CoA  (Golgi apparatus)
   Genes: SLC33A1 Closed in the default model.

69. MAR08190, EC 2.4.1.92
   GM3 + UDP-N-acetyl-D-galactosamine => GM2 + H+ + UDP  (Golgi apparatus)
   Genes: B4GALNT1 Closed in the default model.

70. MAR08185, EC 2.4.1.62
   GM2 + UDP-galactose => GM1 + H+ + UDP  (Golgi apparatus)
   Genes: B3GALT4

71. MAR08188, EC 2.4.99.4
   CMP-N-acetylneuraminate + GM1 => CMP + GD1a + H+  (Golgi apparatus)
   Genes: ST3GAL1 or ST3GAL4 or ST3GAL2

72. MAR08175, EC 2.4.99.-
   CMP-N-acetylneuraminate + GD1a => CMP + GT1aalpha + H+  (Golgi apparatus)
   Genes: ST6GALNAC6

73. MAR08182, EC 2.4.99.-
   CMP-N-acetylneuraminate + GD1a => CMP + GT1a + H+  (Golgi apparatus)
   Genes: ST8SIA5
   Evidence: PMID 9199191 Closed in the default model.

74. MAR08197
   beta-GalNAc-globoside + H+ + UDP => globoside + UDP-N-acetyl-D-galactosamine  (lysosome) Closed in the default model.

75. MAR08201, EC 3.2.1.49
   alpha-GalNAc-globoside + H+ + UDP => globoside + UDP-N-acetyl-D-galactosamine  (lysosome)
   Genes: NAGA Closed in the default model.

76. MAR00786, EC 3.2.1.23
   H2O + LacCer pool => galactose + glucosylceramide pool  (lysosome)
   Genes: LCT and GLB1L and GLB1 and TMPPE Closed in the default model.

77. MAR08206, EC 2.8.2.11
   D-galactosyl-N-acylsphingosine + PAPS => H+ + PAP + sulfatide galactocerebroside  (Golgi apparatus)
   Genes: GAL3ST1 Closed in the default model.

78. MAR08209
   H2O + sulfatide galactocerebroside => D-galactosyl-N-acylsphingosine + H+ + sulfate  (lysosome)
   Genes: ARSA Closed in the default model.

79. MAR08210, EC 3.2.1.46
   D-galactosyl-N-acylsphingosine + H2O => ceramide pool + galactose  (lysosome)
   Genes: GALC Closed in the default model.

80. MAR08211
   ceramide pool + H2O => sphingosine + fatty acid pool  (lysosome)
   Genes: ASAH1

81. MAR08212, EC 2.8.2.11
   digalactosylceramide + PAPS => digalactosylceramidesulfate + H+ + PAP  (Golgi apparatus)
   Genes: GAL3ST1 Closed in the default model.

82. MAR08217, EC 3.2.1.22
   digalactosylceramide + H2O => D-galactosyl-N-acylsphingosine + galactose  (lysosome)
   Genes: GLA Closed in the default model.

83. MAR08224
   acetyl-CoA + GD3 => 9-O-acetylated-GD3 + CoA  (cytosol)
   Genes: SLC33A1

84. MAR08227
   acetyl-CoA + GT3 => 9-O-acetylated-GT3 + CoA  (cytosol)
   Genes: SLC33A1 Closed in the default model.

85. MAR08233, EC 3.1.3.-
   H2O + sphinganine-1-phosphate => Pi + sphinganine  (endoplasmic reticulum)
   Genes: SGPP1 Closed in the default model.

86. MAR08235, EC 3.1.3.-
   H2O + sphingosine-1-phosphate => Pi + sphingosine  (endoplasmic reticulum)
   Genes: SGPP1 Closed in the default model.

87. MAR08238, EC 4.1.2.27
   H2O + sphingosine-1-phosphate => ethanolamine-phosphate + H+ + palmitate  (endoplasmic reticulum)
   Genes: SGPL1

88. MAR08248, EC 2.4.1.80
   ceramide pool + UDP-glucose => glucosylceramide pool + H+ + UDP  (endoplasmic reticulum)
   Genes: UGCG Closed in the default model.

89. MAR00765, EC 2.4.1.-
   glucosylceramide pool + UDP-galactose => H+ + LacCer pool + UDP  (endoplasmic reticulum)
   Genes: GLT8D1 or B4GALT7 or PIGV or PIGB or POMGNT1 or B4GALT1 or UGGT2 or GALNTL5 or GALNT7 or B4GALT2 or A4GNT or B4GALT6 or PIGZ or GLT8D2 or B4GALT4 or GCNT7 or STT3A or UGGT1 or B4GALNT3 or PIGM or OGT or GBGT1 or B3GNT7 or B4GALT5 or B4GALT3 or B3GALT2 or B3GALNT2 or POGLUT1 or STT3B or B4GALNT2 or MGAT5B or B3GNT2 or B3GALT1 or FUT9 or POFUT3 or QTGAL or B3GNT4 or B3GNT5 or B3GNT8 or B3GNT3 or FUT7 or B4GALNT4 or B3GALT5 or B3GLCT or ALG1L1P or FUT4 or POFUT4 or B3GNT6 or GLT6D1 or MGAT4D or B3GNT9 or ALG1L2
   Evidence: PMID 10856719

90. Beta-1, 4 N-Acetylgalactosaminyltransferase, EC 2.4.1.92
   UDP-N-acetyl-D-galactosamine + Galactosyl Glucosyl Ceramide => GA2 + H+ + UDP  (Golgi apparatus)
   Genes: B4GALNT1
   Evidence: PMID 1601877, 8702839

91. Beta-Galactosidase, Lysosomal
   H2O + Ganglioside Gm1 => galactose + GM2  (lysosome)
   Genes: CTSA or GALNS or GLB1 or GM2A or PSAP or NEU1 Closed in the default model.

92. Hexosaminidase A, Lysosomal
   GM2 + H2O => GM3 + N-acetylgalactosamine  (lysosome)
   Genes: HEXB and GM2A and HEXA

93. Sialidase, Lysosomal (Neu1)
   GM3 + H2O => N-acetylneuraminate + Galactosyl Glucosyl Ceramide  (lysosome)
   Genes: CTSA and GALNS and GLB1 and NEU1

94. Beta-Galactosidase, Lysosomal
   H2O + GA1 => galactose + GA2  (lysosome)
   Genes: CTSA or GALNS or GLB1 or GM2A or PSAP or NEU1

95. Hexosaminidase A;Lysosomal Or Hexosaminidase B;Lysosomal
   H2O + GA2 => N-acetylgalactosamine + Galactosyl Glucosyl Ceramide  (lysosome)
   Genes: (HEXB and GM2A and HEXA) or (HEXB and GM2A)

96. Beta-Galactosidase, Lysosomal
   H2O + GD1b => galactose + GD2  (lysosome)
   Genes: GLB1

97. Hexosaminidase A, Lysosomal
   H2O + GD2 => N-acetylgalactosamine + GD3  (lysosome)
   Genes: HEXB and HEXA

98. Alpha-Galactosidase, Lysosomal
   globotriaosylceramide + H2O => galactose + Galactosyl Glucosyl Ceramide  (lysosome)
   Genes: GLA and PSAP

99. Sialidase, Cytosol (Neu2)
   GD1a + H2O => N-acetylneuraminate + Ganglioside Gm1  (cytosol)
   Genes: NEU2 Closed in the default model.

100. Sialidase, Cytosol (Neu2)
   H2O + Ganglioside Gm1 => GA1 + N-acetylneuraminate  (cytosol)
   Genes: NEU2 Closed in the default model.

101. Sialidase, Cytosol (Neu2)
   GD1b + H2O => N-acetylneuraminate + Ganglioside Gm1  (cytosol)
   Genes: NEU2 Closed in the default model.

102. Sialidase, Plasma Membrane (Neu3)
   GD1c + H2O => N-acetylneuraminate + GM1b  (extracellular)

103. Sialidase, Plasma Membrane (Neu3)
   H2O + GM1b => N-acetylneuraminate + GA1  (extracellular)
   Genes: NEU3

104. Sialidase, Plasma Membrane (Neu3)
   H2O + GD1a => N-acetylneuraminate + Ganglioside Gm1  (extracellular)
   Genes: NEU3 Closed in the default model.

105. Sialidase, Plasma Membrane (Neu3)
   GQ1b + H2O => N-acetylneuraminate + GT1b  (extracellular)
   Genes: NEU3 Closed in the default model.

106. Sialidase, Plasma Membrane (Neu3)
   H2O + GT1b => N-acetylneuraminate + GD1b  (extracellular)
   Genes: NEU3 Closed in the default model.

107. Sialidase, Plasma Membrane (Neu3)
   H2O + GD1b => N-acetylneuraminate + Ganglioside Gm1  (extracellular)
   Genes: NEU3 Closed in the default model.

108. Sialidase, Plasma Membrane (Neu3)
   H2O + GD2 => GM2 + N-acetylneuraminate  (extracellular)
   Genes: NEU3 Closed in the default model.

109. Hexosaminidase A, Plasma Membrane
   H2O + GM2 => N-acetylgalactosamine + GM3  (extracellular)
   Genes: HEXB and GM2A and HEXA

110. Sialidase, Plasma Membrane (Neu3)
   H2O + GM3 => N-acetylneuraminate + Galactosyl Glucosyl Ceramide  (extracellular)
   Genes: NEU3 Closed in the default model.

111. Beta-Galactosidase, Plasma Membrane
   H2O + Galactosyl Glucosyl Ceramide => galactose + glucosylceramide pool  (extracellular)
   Genes: GLB1

112. MAR00766, EC 3.2.1.23
   galactose + glucosylceramide pool => H2O + LacCer pool  (extracellular)
   Genes: LCT or GLB1L or GLB1
   Evidence: PMID 12133002, 4475632, 5810070 Closed in the default model.

113. Beta-Glucosidase, Plasma Membrane (Gba2)
   glucosylceramide pool + H2O => glucose + ceramide pool  (extracellular)
   Genes: GBA2 Closed in the default model.

114. Sphingomyelin Synthase 2
   PC-LD pool + ceramide pool => SM pool + 1,2-diacylglycerol-LD-PC pool  (extracellular)
   Genes: SGMS2 Closed in the default model.

115. Alpha-N-Acetylneuraminate Alpha-2, 8-Sialyltransferase
   GM3 + CMP-N-acetylneuraminate => CMP + H+ + GD3  (extracellular)
   Genes: ST8SIA4 Closed in the default model.

116. Sialidase, Plasma Membrane (Neu3)
   H2O + GD3 => N-acetylneuraminate + GM3  (extracellular)
   Genes: NEU3 Closed in the default model.

117. MAR00735, EC 2.7.8.27
   ceramide pool + PC-LD pool => SM pool + 1,2-diacylglycerol-LD-PC pool  (Golgi apparatus)
   Genes: SGMS2 or SGMS1
   Evidence: PMID 17449912, 14976195, 14685263, 4339164, 4817756

118. MAR08242, EC 3.1.4.12
   H2O + SM pool => ceramide pool + H+ + phosphocholine  (Golgi apparatus)
   Genes: SMPD3 Closed in the default model.

119. Sphingomyelin Synthase
   ceramide pool + PC-LD pool => SM pool + 1,2-diacylglycerol-LD-PC pool  (nucleus) Closed in the default model.

120. Neutral Sphingomyelinase
   H2O + SM pool => H+ + ceramide pool + phosphocholine  (nucleus)
   Genes: SMPD3 Closed in the default model.

Genes: SGMS2, SGMS1, SPTLC1, SPTLC2, SPTLC3, KDSR, SPHK2, DBP, SPHK1, PLPP1, LPIN2, LPIN3, LPIN1, PLPP2, PLPP3, SGPL1, CERS4, CERS5, CERS2, CERS3, CERS6, CERS1, ACER3, ASAH1, ACER1, ACER2, ASAH2, DEGS1, DEGS2, CERK, UGCG, GBA2, GBA1, GBA3, GLT8D1, B4GALT7, PIGV, PIGB, POMGNT1, B4GALT1, UGGT2, GALNTL5, GALNT7, B4GALT2, A4GNT, B4GALT6, PIGZ, GLT8D2, B4GALT4, GCNT7, STT3A, UGGT1, B4GALNT3, PIGM, OGT, GBGT1, B3GNT7, B4GALT5, B4GALT3, B3GALT2, B3GALNT2, POGLUT1, STT3B, B4GALNT2, MGAT5B, B3GNT2, B3GALT1, FUT9, POFUT3, QTGAL, B3GNT4, B3GNT5, B3GNT8, B3GNT3, FUT7, B4GALNT4, B3GALT5, B3GLCT, ALG1L1P, FUT4, POFUT4, B3GNT6, GLT6D1, MGAT4D, B3GNT9, ALG1L2, LCT, GLB1L, GLB1, PLPPR2, PLPPR4, PLPPR3, PLPP5, PLPP4, SMPD3, SMPD2, SMPD4, SMPD1, ENPP7, A4GALT, B3GALNT1, ST3GAL1, ST3GAL4, ST3GAL2, ST6GALNAC2, ST8SIA1, B4GALNT1, B3GALT4, ST6GALNAC5, ST6GALNAC4, ST6GALNAC6, ST6GALNAC3, ST8SIA5, ST3GAL5, NAGA, TMPPE, GAL3ST1, ARSA, GALC, GLA, FUT1, FUT2, SLC33A1, SGPP1, CTSA, GALNS, GM2A, PSAP, NEU1, HEXB, HEXA, NEU2, NEU3, ST8SIA4